Metabolic pathways - Arthrobacter sulfonylureivorans (part 1 of 7)
KEGG pathway asuf01100
Organism: Arthrobacter sulfonylureivorans (Prokaryotes > Bacteria > Actinomycetota > Arthrobacter)
Derived from the reference map by orthology, which does not show that the pathway is active here.
Class: Pathway map

Citrate cycle (TCA cycle, Krebs cycle) (module M00009, complete in this genome):
Step 1: Acetyl-CoA + Oxaloacetate <=> Citrate. Citrate + CoA <=> Acetyl-CoA + H2O + Oxaloacetate (R00351, EC 2.3.3.1, 2.3.3.5). Catalysed by citrate synthase: MNQ99_06420, MNQ99_17475, MNQ99_17515; 2-methylcitrate synthase: MNQ99_12200.
Step 2: Citrate <=> Isocitrate. Citrate <=> cis-Aconitate + H2O (R01325, EC 4.2.1.3). Catalysed by aconitate hydratase A / 2-methylisocitrate dehydratase: MNQ99_11625, acnA (MNQ99_17525). Then: Isocitrate <=> cis-Aconitate + H2O (R01900, EC 4.2.1.3). Catalysed by aconitate hydratase A / 2-methylisocitrate dehydratase: MNQ99_11625, acnA. Alternatively: Citrate <=> Isocitrate (R01324, EC 4.2.1.3). Catalysed by aconitate hydratase A / 2-methylisocitrate dehydratase: MNQ99_11625, acnA.
Step 3: Isocitrate <=> 2-Oxoglutarate. Isocitrate + NADP+ <=> Oxalosuccinate + NADPH + H+ (R01899, EC 1.1.1.42). Catalysed by isocitrate dehydrogenase: MNQ99_14300. Then: Oxalosuccinate <=> 2-Oxoglutarate + CO2 (R00268, EC 1.1.1.42). Catalysed by isocitrate dehydrogenase: MNQ99_14300. Alternatively: Isocitrate + NADP+ <=> 2-Oxoglutarate + CO2 + NADPH + H+ (R00267, EC 1.1.1.42). Catalysed by isocitrate dehydrogenase: MNQ99_14300.
Step 4: 2-Oxoglutarate + Enzyme N6-(lipoyl)lysine => [Dihydrolipoyllysine-residue succinyltransferase] S-succinyldihydrolipoyllysine. 2-Oxoglutarate + Thiamin diphosphate <=> 3-Carboxy-1-hydroxypropyl-ThPP + CO2 (R00621, EC 1.2.4.2). Catalysed by multifunctional 2-oxoglutarate metabolism enzyme: MNQ99_07480. Then: 3-Carboxy-1-hydroxypropyl-ThPP + Enzyme N6-(lipoyl)lysine <=> [Dihydrolipoyllysine-residue succinyltransferase] S-succinyldihydrolipoyllysine + Thiamin diphosphate (R03316, EC 1.2.4.2). Catalysed by multifunctional 2-oxoglutarate metabolism enzyme: MNQ99_07480. Alternatively: 2-Oxoglutarate + Enzyme N6-(lipoyl)lysine <=> [Dihydrolipoyllysine-residue succinyltransferase] S-succinyldihydrolipoyllysine + CO2 (R01700, EC 1.2.4.2). Catalysed by multifunctional 2-oxoglutarate metabolism enzyme: MNQ99_07480.
Step 5: [Dihydrolipoyllysine-residue succinyltransferase] S-succinyldihydrolipoyllysine => Succinyl-CoA + Enzyme N6-(dihydrolipoyl)lysine. Succinyl-CoA + Enzyme N6-(dihydrolipoyl)lysine <=> CoA + [Dihydrolipoyllysine-residue succinyltransferase] S-succinyldihydrolipoyllysine (R02570, EC 2.3.1.61). Catalysed by multifunctional 2-oxoglutarate metabolism enzyme: MNQ99_07480.
Step 6: Enzyme N6-(dihydrolipoyl)lysine <=> Enzyme N6-(lipoyl)lysine. Enzyme N6-(dihydrolipoyl)lysine + NAD+ <=> Enzyme N6-(lipoyl)lysine + NADH + H+ (R07618, EC 1.8.1.4). Catalysed by dihydrolipoyl dehydrogenase: lpdA (MNQ99_11815).
Step 7: Succinyl-CoA <=> Succinate. ATP + Succinate + CoA <=> ADP + Orthophosphate + Succinyl-CoA (R00405, EC 6.2.1.5). Catalysed by succinyl-CoA synthetase alpha subunit: sucD (MNQ99_15655); succinyl-CoA synthetase beta subunit: sucC (MNQ99_15660). Alternatively: Succinyl-CoA + Acetate <=> Acetyl-CoA + Succinate (R10343, EC 2.8.3.18). Catalysed by succinyl-CoA:acetate CoA-transferase: MNQ99_01310.
Step 8: Succinate <=> Fumarate. Quinone + Succinate <=> Hydroquinone + Fumarate (R02164, EC 1.3.5.1). Catalysed by succinate dehydrogenase flavoprotein subunit: sdhA (MNQ99_14085); succinate dehydrogenase iron-sulfur subunit: MNQ99_14090; succinate dehydrogenase cytochrome b subunit: sdhC (MNQ99_14075); succinate dehydrogenase membrane anchor subunit: MNQ99_14080.
Step 9: Fumarate <=> (S)-Malate. (S)-Malate <=> Fumarate + H2O (R01082, EC 4.2.1.2). Catalysed by fumarate hydratase, class II: MNQ99_13820.
Step 10: (S)-Malate <=> Oxaloacetate. (S)-Malate + Quinone <=> Oxaloacetate + Hydroquinone (R00361, EC 1.1.5.4). Catalysed by malate dehydrogenase (quinone): MNQ99_08040.

Pentose phosphate pathway (Pentose phosphate cycle) (module M00004, complete in this genome):
Step 1: beta-D-Glucose 6-phosphate <=> D-Glucono-1,5-lactone 6-phosphate. beta-D-Glucose 6-phosphate + NADP+ <=> D-Glucono-1,5-lactone 6-phosphate + NADPH + H+ (R02736, EC 1.1.1.363, 1.1.1.49). Catalysed by glucose-6-phosphate 1-dehydrogenase: MNQ99_08695, zwf (MNQ99_10960). Alternatively: beta-D-Glucose 6-phosphate + NAD+ <=> D-Glucono-1,5-lactone 6-phosphate + NADH + H+ (R10907, EC 1.1.1.363). Catalysed by glucose-6-phosphate 1-dehydrogenase: MNQ99_08695, zwf.
Step 2: D-Glucono-1,5-lactone 6-phosphate <=> 6-Phospho-D-gluconate. D-Glucono-1,5-lactone 6-phosphate + H2O <=> 6-Phospho-D-gluconate (R02035, EC 3.1.1.31). Catalysed by 6-phosphogluconolactonase: pgl (MNQ99_10970).
Step 3: 6-Phospho-D-gluconate <=> D-Ribulose 5-phosphate. 6-Phospho-D-gluconate + NADP+ <=> D-Ribulose 5-phosphate + CO2 + NADPH + H+ (R01528, EC 1.1.1.44). Catalysed by 6-phosphogluconate dehydrogenase: gnd (MNQ99_00965), gndA (MNQ99_08865). Alternatively: 6-Phospho-D-gluconate + NAD+ <=> D-Ribulose 5-phosphate + CO2 + NADH + H+ (R10221, EC 1.1.1.343). Catalysed by 6-phosphogluconate dehydrogenase: gnd, gndA.
Step 4: D-Ribulose 5-phosphate <=> D-Xylulose 5-phosphate (R01529, EC 5.1.3.1). Catalysed by ribulose-phosphate 3-epimerase: rpe (MNQ99_11400).
Step 5: From the product of step 3: D-Ribulose 5-phosphate <=> D-Ribose 5-phosphate. D-Ribose 5-phosphate <=> D-Ribulose 5-phosphate (R01056, EC 5.3.1.6). Catalysed by ribose 5-phosphate isomerase B: MNQ99_09185.
Step 6: D-Ribose 5-phosphate + D-Xylulose 5-phosphate <=> Sedoheptulose 7-phosphate + D-Glyceraldehyde 3-phosphate. Sedoheptulose 7-phosphate + D-Glyceraldehyde 3-phosphate <=> D-Ribose 5-phosphate + D-Xylulose 5-phosphate (R01641, EC 2.2.1.1). Catalysed by transketolase: MNQ99_10835, tkt (MNQ99_10945).
Step 7: Sedoheptulose 7-phosphate + D-Glyceraldehyde 3-phosphate <=> D-Erythrose 4-phosphate + D-Fructose 6-phosphate (R08575, EC 2.2.1.2). Catalysed by transaldolase: tal (MNQ99_10950).
Step 8: D-Erythrose 4-phosphate + D-Xylulose 5-phosphate <=> D-Fructose 6-phosphate + D-Glyceraldehyde 3-phosphate. D-Fructose 6-phosphate + D-Glyceraldehyde 3-phosphate <=> D-Erythrose 4-phosphate + D-Xylulose 5-phosphate (R01067, EC 2.2.1.1). Catalysed by transketolase: MNQ99_10835, tkt.
Step 9: D-Fructose 6-phosphate <=> alpha-D-Glucose 6-phosphate. alpha-D-Glucose 6-phosphate <=> D-Fructose 6-phosphate (R13199, EC 5.3.1.9). Catalysed by glucose-6-phosphate isomerase: MNQ99_10955.
Step 10: alpha-D-Glucose 6-phosphate <=> beta-D-Glucose 6-phosphate (R02739, EC 5.3.1.9). Catalysed by glucose-6-phosphate isomerase: MNQ99_10955.

Valine/isoleucine biosynthesis, pyruvate => valine / 2-oxobutanoate => isoleucine (module M00019, complete in this genome):
Step 1: Pyruvate <=> (S)-2-Acetolactate. (S)-2-Acetolactate + CO2 <=> 2 Pyruvate (R00226, EC 2.2.1.6). Catalysed by acetolactate synthase I/II/III large subunit: MNQ99_08145, MNQ99_14590, MNQ99_14785, MNQ99_15515, MNQ99_17360; acetolactate synthase I/III small subunit: ilvN (MNQ99_08150).
Step 2: (S)-2-Acetolactate <=> 3-Hydroxy-3-methyl-2-oxobutanoic acid (R05071, EC 1.1.1.86). Catalysed by ketol-acid reductoisomerase: ilvC (MNQ99_08155).
Step 3: 3-Hydroxy-3-methyl-2-oxobutanoic acid => (R)-2,3-Dihydroxy-3-methylbutanoate. (R)-2,3-Dihydroxy-3-methylbutanoate + NADP+ <=> 3-Hydroxy-3-methyl-2-oxobutanoic acid + NADPH + H+ (R04440, EC 1.1.1.86). Catalysed by ketol-acid reductoisomerase: ilvC.
* Alternative to steps 2-3: (S)-2-Acetolactate => (R)-2,3-Dihydroxy-3-methylbutanoate. (R)-2,3-Dihydroxy-3-methylbutanoate + NADP+ <=> (S)-2-Acetolactate + NADPH + H+ (R04439, EC 1.1.1.86). Catalysed by ketol-acid reductoisomerase: ilvC.
Step 4: (R)-2,3-Dihydroxy-3-methylbutanoate <=> 3-Methyl-2-oxobutanoic acid. (R)-2,3-Dihydroxy-3-methylbutanoate <=> 3-Methyl-2-oxobutanoic acid + H2O (R04441, EC 4.2.1.9). Catalysed by dihydroxy-acid dehydratase: ilvD (MNQ99_08140).
Step 5: 3-Methyl-2-oxobutanoic acid <=> L-Valine. L-Valine + 2-Oxoglutarate <=> 3-Methyl-2-oxobutanoic acid + L-Glutamate (R01214, EC 2.6.1.42). Catalysed by branched-chain amino acid aminotransferase: MNQ99_08275.
Step 6: New starting compound: 2-Oxobutanoate <=> (S)-2-Aceto-2-hydroxybutanoate. Pyruvate + 2-Oxobutanoate <=> (S)-2-Aceto-2-hydroxybutanoate + CO2 (R08648, EC 2.2.1.6). Catalysed by acetolactate synthase I/II/III large subunit: MNQ99_08145, MNQ99_14590, MNQ99_14785, MNQ99_15515, MNQ99_17360; acetolactate synthase I/III small subunit: ilvN.
Step 7: (S)-2-Aceto-2-hydroxybutanoate <=> (R)-3-Hydroxy-3-methyl-2-oxopentanoate (R05069, EC 1.1.1.86). Catalysed by ketol-acid reductoisomerase: ilvC.
Step 8: (R)-3-Hydroxy-3-methyl-2-oxopentanoate => (R)-2,3-Dihydroxy-3-methylpentanoate. (R)-2,3-Dihydroxy-3-methylpentanoate + NADP+ <=> (R)-3-Hydroxy-3-methyl-2-oxopentanoate + NADPH + H+ (R05068, EC 1.1.1.86). Catalysed by ketol-acid reductoisomerase: ilvC.
Step 9: (R)-2,3-Dihydroxy-3-methylpentanoate <=> (S)-3-Methyl-2-oxopentanoic acid. (R)-2,3-Dihydroxy-3-methylpentanoate <=> (S)-3-Methyl-2-oxopentanoic acid + H2O (R05070, EC 4.2.1.9). Catalysed by dihydroxy-acid dehydratase: ilvD.
Step 10: (S)-3-Methyl-2-oxopentanoic acid <=> L-Isoleucine. L-Isoleucine + 2-Oxoglutarate <=> (S)-3-Methyl-2-oxopentanoic acid + L-Glutamate (R02199, EC 2.6.1.42). Catalysed by branched-chain amino acid aminotransferase: MNQ99_08275.

De novo purine biosynthesis, PRPP + glutamine => IMP (module M00048, complete in this genome):
Step 1: 5-Phospho-alpha-D-ribose 1-diphosphate + L-Glutamine <=> 5-Phosphoribosylamine. 5-Phosphoribosylamine + Diphosphate + L-Glutamate <=> L-Glutamine + 5-Phospho-alpha-D-ribose 1-diphosphate + H2O (R01072, EC 2.4.2.14). Catalysed by amidophosphoribosyltransferase: purF (MNQ99_04035).
Step 2: 5-Phosphoribosylamine <=> 5'-Phosphoribosylglycinamide. ATP + 5-Phosphoribosylamine + Glycine <=> ADP + Orthophosphate + 5'-Phosphoribosylglycinamide (R04144, EC 6.3.4.13). Catalysed by phosphoribosylamine---glycine ligase: purD (MNQ99_04055).
Step 3: 5'-Phosphoribosylglycinamide <=> 5'-Phosphoribosyl-N-formylglycinamide. 10-Formyltetrahydrofolate + 5'-Phosphoribosylglycinamide <=> Tetrahydrofolate + 5'-Phosphoribosyl-N-formylglycinamide (R04325, EC 2.1.2.2). Catalysed by phosphoribosylglycinamide formyltransferase 1: purN (MNQ99_14375).
Step 4: 5'-Phosphoribosyl-N-formylglycinamide <=> 2-(Formamido)-N1-(5'-phosphoribosyl)acetamidine. ATP + 5'-Phosphoribosyl-N-formylglycinamide + L-Glutamine + H2O <=> ADP + Orthophosphate + 2-(Formamido)-N1-(5'-phosphoribosyl)acetamidine + L-Glutamate (R04463, EC 6.3.5.3). Catalysed by phosphoribosylformylglycinamidine synthase subunit PurS: purS (MNQ99_17970); phosphoribosylformylglycinamidine synthase subunit PurQ / glutaminase: purQ (MNQ99_17975); phosphoribosylformylglycinamidine synthase subunit PurL: purL (MNQ99_17980).
Step 5: 2-(Formamido)-N1-(5'-phosphoribosyl)acetamidine <=> Aminoimidazole ribotide. ATP + 2-(Formamido)-N1-(5'-phosphoribosyl)acetamidine <=> ADP + Orthophosphate + Aminoimidazole ribotide (R04208, EC 6.3.3.1). Catalysed by phosphoribosylformylglycinamidine cyclo-ligase: purM (MNQ99_04030).
Step 6: Aminoimidazole ribotide <=> 5-Carboxyamino-1-(5-phospho-D-ribosyl)imidazole. ATP + Aminoimidazole ribotide + HCO3- <=> ADP + Orthophosphate + 5-Carboxyamino-1-(5-phospho-D-ribosyl)imidazole (R07404, EC 6.3.4.18). Catalysed by 5-(carboxyamino)imidazole ribonucleotide synthase: MNQ99_13780.
Step 7: 5-Carboxyamino-1-(5-phospho-D-ribosyl)imidazole <=> 1-(5-Phospho-D-ribosyl)-5-amino-4-imidazolecarboxylate (R07405, EC 5.4.99.18). Catalysed by 5-(carboxyamino)imidazole ribonucleotide mutase: purE (MNQ99_13785).
Step 8: 1-(5-Phospho-D-ribosyl)-5-amino-4-imidazolecarboxylate <=> 1-(5'-Phosphoribosyl)-5-amino-4-(N-succinocarboxamide)-imidazole. ATP + 1-(5-Phospho-D-ribosyl)-5-amino-4-imidazolecarboxylate + L-Aspartate <=> ADP + Orthophosphate + 1-(5'-Phosphoribosyl)-5-amino-4-(N-succinocarboxamide)-imidazole (R04591, EC 6.3.2.6). Catalysed by phosphoribosylaminoimidazole-succinocarboxamide synthase: MNQ99_04060.
Step 9: 1-(5'-Phosphoribosyl)-5-amino-4-(N-succinocarboxamide)-imidazole <=> 1-(5'-Phosphoribosyl)-5-amino-4-imidazolecarboxamide. 1-(5'-Phosphoribosyl)-5-amino-4-(N-succinocarboxamide)-imidazole <=> Fumarate + 1-(5'-Phosphoribosyl)-5-amino-4-imidazolecarboxamide (R04559, EC 4.3.2.2). Catalysed by adenylosuccinate lyase: purB (MNQ99_01885).
Step 10: 1-(5'-Phosphoribosyl)-5-amino-4-imidazolecarboxamide <=> 1-(5'-Phosphoribosyl)-5-formamido-4-imidazolecarboxamide. 10-Formyltetrahydrofolate + 1-(5'-Phosphoribosyl)-5-amino-4-imidazolecarboxamide <=> Tetrahydrofolate + 1-(5'-Phosphoribosyl)-5-formamido-4-imidazolecarboxamide (R04560, EC 2.1.2.3). Catalysed by phosphoribosylaminoimidazolecarboxamide formyltransferase / IMP cyclohydrolase: purH (MNQ99_14310).
Step 11: 1-(5'-Phosphoribosyl)-5-formamido-4-imidazolecarboxamide <=> IMP. IMP + H2O <=> 1-(5'-Phosphoribosyl)-5-formamido-4-imidazolecarboxamide (R01127, EC 3.5.4.10). Catalysed by phosphoribosylaminoimidazolecarboxamide formyltransferase / IMP cyclohydrolase: purH.

Glycolysis (Embden-Meyerhof pathway), glucose => pyruvate (module M00001, complete in this genome):
Step 1: alpha-D-Glucose <=> alpha-D-Glucose 6-phosphate. ATP + alpha-D-Glucose <=> ADP + alpha-D-Glucose 6-phosphate (R01786, EC 2.7.1.2). Catalysed by glucokinase: MNQ99_12085. Alternatively: Polyphosphate + alpha-D-Glucose <=> Polyphosphate + alpha-D-Glucose 6-phosphate (R02189, EC 2.7.1.63). Catalysed by polyphosphate glucokinase: MNQ99_11915.
Step 2: alpha-D-Glucose 6-phosphate <=> D-Fructose 6-phosphate. Reaction R13199 (MNQ99_10955), as in step 9 of module M00004.
Step 3: D-Fructose 6-phosphate <=> D-Fructose 1,6-bisphosphate. ATP + D-Fructose 6-phosphate <=> ADP + D-Fructose 1,6-bisphosphate (R00756, EC 2.7.1.11). Catalysed by ATP-dependent phosphofructokinase / diphosphate-dependent phosphofructokinase: MNQ99_05005.
Step 4: D-Fructose 1,6-bisphosphate <=> Glycerone phosphate + D-Glyceraldehyde 3-phosphate (R01068, EC 4.1.2.13). Catalysed by fructose-bisphosphate aldolase, class II: fbaA (MNQ99_00055).
Step 5: Glycerone phosphate <=> D-Glyceraldehyde 3-phosphate. D-Glyceraldehyde 3-phosphate <=> Glycerone phosphate (R01015, EC 5.3.1.1). Catalysed by triosephosphate isomerase (TIM): tpiA (MNQ99_10985).
Step 6: D-Glyceraldehyde 3-phosphate <=> 3-Phospho-D-glyceroyl phosphate. D-Glyceraldehyde 3-phosphate + Orthophosphate + NAD+ <=> 3-Phospho-D-glyceroyl phosphate + NADH + H+ (R01061, EC 1.2.1.12). Catalysed by glyceraldehyde 3-phosphate dehydrogenase (phosphorylating): gap (MNQ99_02840), MNQ99_08950, gap (MNQ99_10995).
Step 7: 3-Phospho-D-glyceroyl phosphate <=> 3-Phospho-D-glycerate. ATP + 3-Phospho-D-glycerate <=> ADP + 3-Phospho-D-glyceroyl phosphate (R01512, EC 2.7.2.3). Catalysed by phosphoglycerate kinase: MNQ99_10990.
Step 8: 3-Phospho-D-glycerate <=> 2-Phospho-D-glycerate. 2-Phospho-D-glycerate <=> 3-Phospho-D-glycerate (R01518, EC 5.4.2.11). Catalysed by 2,3-bisphosphoglycerate-dependent phosphoglycerate mutase: MNQ99_16095.
Step 9: 2-Phospho-D-glycerate <=> Phosphoenolpyruvate. 2-Phospho-D-glycerate <=> Phosphoenolpyruvate + H2O (R00658, EC 4.2.1.11). Catalysed by enolase 1/2/3: eno (MNQ99_14015).
Step 10: Phosphoenolpyruvate <=> Pyruvate. ATP + Pyruvate <=> ADP + Phosphoenolpyruvate (R00200, EC 2.7.1.40). Catalysed by pyruvate kinase: pyk (MNQ99_11295).

Histidine biosynthesis, PRPP => histidine (module M00026, complete in this genome):
Step 1: 5-Phospho-alpha-D-ribose 1-diphosphate <=> 1-(5-Phospho-D-ribosyl)-ATP. 1-(5-Phospho-D-ribosyl)-ATP + Diphosphate <=> ATP + 5-Phospho-alpha-D-ribose 1-diphosphate (R01071, EC 2.4.2.17). Catalysed by ATP phosphoribosyltransferase: hisG (MNQ99_11360).
Step 2: 1-(5-Phospho-D-ribosyl)-ATP <=> Phosphoribosyl-AMP. 1-(5-Phospho-D-ribosyl)-ATP + H2O <=> Phosphoribosyl-AMP + Diphosphate (R04035, EC 3.6.1.31). Catalysed by phosphoribosyl-ATP pyrophosphohydrolase: MNQ99_11365.
Step 3: Phosphoribosyl-AMP <=> 5-(5-Phospho-D-ribosylaminoformimino)-1-(5-phosphoribosyl)-imidazole-4-carboxamide. Phosphoribosyl-AMP + H2O <=> 5-(5-Phospho-D-ribosylaminoformimino)-1-(5-phosphoribosyl)-imidazole-4-carboxamide (R04037, EC 3.5.4.19). Catalysed by phosphoribosyl-AMP cyclohydrolase: hisI (MNQ99_11345).
Step 4: 5-(5-Phospho-D-ribosylaminoformimino)-1-(5-phosphoribosyl)-imidazole-4-carboxamide <=> N-(5'-Phospho-D-1'-ribulosylformimino)-5-amino-1-(5''-phospho-D-ribosyl)-4-imidazolecarboxamide (R04640, EC 5.3.1.16). Catalysed by phosphoribosyl isomerase A: priA (MNQ99_12430).
Step 5: N-(5'-Phospho-D-1'-ribulosylformimino)-5-amino-1-(5''-phospho-D-ribosyl)-4-imidazolecarboxamide <=> D-erythro-1-(Imidazol-4-yl)glycerol 3-phosphate. N-(5'-Phospho-D-1'-ribulosylformimino)-5-amino-1-(5''-phospho-D-ribosyl)-4-imidazolecarboxamide + L-Glutamine <=> D-erythro-1-(Imidazol-4-yl)glycerol 3-phosphate + 1-(5'-Phosphoribosyl)-5-amino-4-imidazolecarboxamide + L-Glutamate (R04558, EC 4.3.2.10). Catalysed by imidazole glycerol-phosphate synthase subunit HisF: hisF (MNQ99_11355); imidazole glycerol-phosphate synthase subunit HisH: hisH (MNQ99_12440).
Step 6: D-erythro-1-(Imidazol-4-yl)glycerol 3-phosphate <=> 3-(Imidazol-4-yl)-2-oxopropyl phosphate. D-erythro-1-(Imidazol-4-yl)glycerol 3-phosphate <=> 3-(Imidazol-4-yl)-2-oxopropyl phosphate + H2O (R03457, EC 4.2.1.19). Catalysed by imidazoleglycerol-phosphate dehydratase: hisB (MNQ99_12445).
Step 7: 3-(Imidazol-4-yl)-2-oxopropyl phosphate <=> L-Histidinol phosphate. L-Histidinol phosphate + 2-Oxoglutarate <=> 3-(Imidazol-4-yl)-2-oxopropyl phosphate + L-Glutamate (R03243, EC 2.6.1.9). Catalysed by histidinol-phosphate aminotransferase: MNQ99_01905, MNQ99_12450.
Step 8: L-Histidinol phosphate <=> L-Histidinol. L-Histidinol phosphate + H2O <=> L-Histidinol + Orthophosphate (R03013, EC 3.1.3.15). Catalysed by histidinol-phosphatase: hisN (MNQ99_07435).
Step 9: L-Histidinol <=> L-Histidinal. L-Histidinol + NAD+ <=> L-Histidinal + NADH + H+ (R03012, EC 1.1.1.23). Catalysed by histidinol dehydrogenase: hisD (MNQ99_11925).
Step 10: L-Histidinal <=> L-Histidine. L-Histidinal + H2O + NAD+ <=> L-Histidine + NADH + H+ (R01163, EC 1.1.1.23). Catalysed by histidinol dehydrogenase: hisD.

Lysine biosynthesis, succinyl-DAP pathway, aspartate => lysine (module M00016, complete in this genome):
Step 1: L-Aspartate <=> 4-Phospho-L-aspartate. ATP + L-Aspartate <=> ADP + 4-Phospho-L-aspartate (R00480, EC 2.7.2.4). Catalysed by aspartate kinase: MNQ99_17915.
Step 2: 4-Phospho-L-aspartate <=> L-Aspartate 4-semialdehyde. L-Aspartate 4-semialdehyde + Orthophosphate + NADP+ <=> 4-Phospho-L-aspartate + NADPH + H+ (R02291, EC 1.2.1.11). Catalysed by aspartate-semialdehyde dehydrogenase: asd (MNQ99_04940).
Step 3: L-Aspartate 4-semialdehyde <=> (2S,4S)-4-Hydroxy-2,3,4,5-tetrahydrodipicolinate. L-Aspartate 4-semialdehyde + Pyruvate <=> (2S,4S)-4-Hydroxy-2,3,4,5-tetrahydrodipicolinate + H2O (R10147, EC 4.3.3.7). Catalysed by 4-hydroxy-tetrahydrodipicolinate synthase: MNQ99_10935, dapA (MNQ99_12545), MNQ99_17630.
Step 4: (2S,4S)-4-Hydroxy-2,3,4,5-tetrahydrodipicolinate <=> 2,3,4,5-Tetrahydrodipicolinate. 2,3,4,5-Tetrahydrodipicolinate + NAD+ + H2O <=> (2S,4S)-4-Hydroxy-2,3,4,5-tetrahydrodipicolinate + NADH + H+ (R04198, EC 1.17.1.8). Catalysed by 4-hydroxy-tetrahydrodipicolinate reductase: dapB (MNQ99_12565). Alternatively: 2,3,4,5-Tetrahydrodipicolinate + NADP+ + H2O <=> (2S,4S)-4-Hydroxy-2,3,4,5-tetrahydrodipicolinate + NADPH + H+ (R04199, EC 1.17.1.8). Catalysed by 4-hydroxy-tetrahydrodipicolinate reductase: dapB.
Step 5: 2,3,4,5-Tetrahydrodipicolinate <=> N-Succinyl-2-L-amino-6-oxoheptanedioate. Succinyl-CoA + 2,3,4,5-Tetrahydrodipicolinate + H2O <=> CoA + N-Succinyl-2-L-amino-6-oxoheptanedioate (R04365, EC 2.3.1.117). Catalysed by 2,3,4,5-tetrahydropyridine-2,6-dicarboxylate N-succinyltransferase: dapD (MNQ99_06440).
Step 6: N-Succinyl-2-L-amino-6-oxoheptanedioate <=> N-Succinyl-LL-2,6-diaminoheptanedioate. N-Succinyl-LL-2,6-diaminoheptanedioate + 2-Oxoglutarate <=> N-Succinyl-2-L-amino-6-oxoheptanedioate + L-Glutamate (R04475, EC 2.6.1.17). Catalysed by acetylornithine/N-succinyldiaminopimelate aminotransferase: MNQ99_12320; N-succinyldiaminopimelate aminotransferase: MNQ99_08530.
Step 7: N-Succinyl-LL-2,6-diaminoheptanedioate <=> LL-2,6-Diaminoheptanedioate. N-Succinyl-LL-2,6-diaminoheptanedioate + H2O <=> Succinate + LL-2,6-Diaminoheptanedioate (R02734, EC 3.5.1.18). Catalysed by succinyl-diaminopimelate desuccinylase: dapE (MNQ99_06445), MNQ99_18855.
Step 8: LL-2,6-Diaminoheptanedioate <=> meso-2,6-Diaminoheptanedioate (R02735, EC 5.1.1.7). Catalysed by diaminopimelate epimerase: dapF (MNQ99_12480).
Step 9: meso-2,6-Diaminoheptanedioate <=> L-Lysine. meso-2,6-Diaminoheptanedioate <=> L-Lysine + CO2 (R00451, EC 4.1.1.20). Catalysed by diaminopimelate decarboxylase: MNQ99_07585.

Gluconeogenesis, oxaloacetate => fructose-6P (module M00003, complete in this genome):
Step 1: Oxaloacetate <=> Phosphoenolpyruvate. GTP + Oxaloacetate <=> GDP + Phosphoenolpyruvate + CO2 (R00431, EC 4.1.1.32). Catalysed by phosphoenolpyruvate carboxykinase (GTP): MNQ99_16250. Alternatively: ITP + Oxaloacetate <=> IDP + Phosphoenolpyruvate + CO2 (R00726, EC 4.1.1.32). Catalysed by phosphoenolpyruvate carboxykinase (GTP): MNQ99_16250.
Step 2: Phosphoenolpyruvate <=> 2-Phospho-D-glycerate. Reaction R00658 (eno), as in step 9 of module M00001.
Step 3: 2-Phospho-D-glycerate <=> 3-Phospho-D-glycerate. Reaction R01518 (MNQ99_16095), as in step 8 of module M00001.
Step 4: 3-Phospho-D-glycerate <=> 3-Phospho-D-glyceroyl phosphate. Reaction R01512 (MNQ99_10990), as in step 7 of module M00001.
Step 5: 3-Phospho-D-glyceroyl phosphate <=> D-Glyceraldehyde 3-phosphate. Reaction R01061 (gap, MNQ99_08950), as in step 6 of module M00001.
Step 6: D-Glyceraldehyde 3-phosphate <=> Glycerone phosphate. Reaction R01015 (tpiA), as in step 5 of module M00001.
Step 7: Glycerone phosphate + D-Glyceraldehyde 3-phosphate <=> D-Fructose 1,6-bisphosphate. Reaction R01068 (fbaA), as in step 4 of module M00001.
Step 8: D-Fructose 1,6-bisphosphate <=> D-Fructose 6-phosphate. D-Fructose 1,6-bisphosphate + H2O <=> D-Fructose 6-phosphate + Orthophosphate (R00762, EC 3.1.3.11). Catalysed by fructose-1,6-bisphosphatase II: glpX (MNQ99_13805).

C5 isoprenoid biosynthesis, non-mevalonate pathway (module M00096, complete in this genome):
Step 1: D-Glyceraldehyde 3-phosphate + Pyruvate <=> 1-Deoxy-D-xylulose 5-phosphate. Pyruvate + D-Glyceraldehyde 3-phosphate <=> 1-Deoxy-D-xylulose 5-phosphate + CO2 (R05636, EC 2.2.1.7). Catalysed by 1-deoxy-D-xylulose-5-phosphate synthase: dxs (MNQ99_11615).
Step 2: 1-Deoxy-D-xylulose 5-phosphate <=> 2-C-Methyl-D-erythritol 4-phosphate. 2-C-Methyl-D-erythritol 4-phosphate + NADP+ <=> 1-Deoxy-D-xylulose 5-phosphate + NADPH + H+ (R05688, EC 1.1.1.267). Catalysed by 1-deoxy-D-xylulose-5-phosphate reductoisomerase: dxr (MNQ99_12730).
Step 3: 2-C-Methyl-D-erythritol 4-phosphate <=> 4-(Cytidine 5'-diphospho)-2-C-methyl-D-erythritol. 2-C-Methyl-D-erythritol 4-phosphate + CTP <=> 4-(Cytidine 5'-diphospho)-2-C-methyl-D-erythritol + Diphosphate (R05633, EC 2.7.7.60). Catalysed by 2-C-methyl-D-erythritol 4-phosphate cytidylyltransferase: ispD (MNQ99_16065).
Step 4: 4-(Cytidine 5'-diphospho)-2-C-methyl-D-erythritol <=> 2-Phospho-4-(cytidine 5'-diphospho)-2-C-methyl-D-erythritol. 4-(Cytidine 5'-diphospho)-2-C-methyl-D-erythritol + ATP <=> 2-Phospho-4-(cytidine 5'-diphospho)-2-C-methyl-D-erythritol + ADP (R05634, EC 2.7.1.148). Catalysed by 4-diphosphocytidyl-2-C-methyl-D-erythritol kinase: MNQ99_13655.
Step 5: 2-Phospho-4-(cytidine 5'-diphospho)-2-C-methyl-D-erythritol <=> 2-C-Methyl-D-erythritol 2,4-cyclodiphosphate. 2-Phospho-4-(cytidine 5'-diphospho)-2-C-methyl-D-erythritol <=> 2-C-Methyl-D-erythritol 2,4-cyclodiphosphate + CMP (R05637, EC 4.6.1.12). Catalysed by 2-C-methyl-D-erythritol 2,4-cyclodiphosphate synthase: ispF (MNQ99_16060).
Step 6: 2-C-Methyl-D-erythritol 2,4-cyclodiphosphate <=> 1-Hydroxy-2-methyl-2-butenyl 4-diphosphate. 2-C-Methyl-D-erythritol 2,4-cyclodiphosphate + 2 Reduced ferredoxin <=> 1-Hydroxy-2-methyl-2-butenyl 4-diphosphate + H2O + 2 Oxidized ferredoxin (R08689, EC 1.17.7.1). Catalysed by (E)-4-hydroxy-3-methylbut-2-enyl-diphosphate synthase: ispG (MNQ99_12710). Alternatively: 1-Hydroxy-2-methyl-2-butenyl 4-diphosphate + H2O + Oxidized flavodoxin <=> 2-C-Methyl-D-erythritol 2,4-cyclodiphosphate + Reduced flavodoxin (R10859, EC 1.17.7.3). Catalysed by (E)-4-hydroxy-3-methylbut-2-enyl-diphosphate synthase: ispG.
Step 7: 1-Hydroxy-2-methyl-2-butenyl 4-diphosphate <=> Isopentenyl diphosphate. 1-Hydroxy-2-methyl-2-butenyl 4-diphosphate + 2 Reduced ferredoxin + 2 H+ <=> Isopentenyl diphosphate + 2 Oxidized ferredoxin + H2O (R05884, EC 1.17.7.4). Catalysed by 4-hydroxy-3-methylbut-2-en-1-yl diphosphate reductase: MNQ99_06035.
Step 8: Isopentenyl diphosphate <=> Dimethylallyl diphosphate (R01123, EC 5.3.3.2). Catalysed by isopentenyl-diphosphate Delta-isomerase: idi (MNQ99_14660).

Deoxyribonucleotide biosynthesis, ADP/GDP/CDP/UDP => dATP/dGTP/dCTP/dUTP (module M00053, complete in this genome):
Step 1: ADP <=> dADP. dADP + Thioredoxin disulfide + H2O <=> Thioredoxin + ADP (R02017, EC 1.17.4.1). Catalysed by ribonucleoside-diphosphate reductase alpha chain: nrdE (MNQ99_09395); ribonucleoside-diphosphate reductase beta chain: nrdF (MNQ99_09400).
Step 2: dADP <=> dATP. ATP + dADP <=> ADP + dATP (R01137, EC 2.7.4.6). Catalysed by nucleoside-diphosphate kinase: ndk (MNQ99_09280).
Step 3: New starting compound: GDP <=> dGDP. dGDP + Thioredoxin disulfide + H2O <=> GDP + Thioredoxin (R02019, EC 1.17.4.1). Catalysed by ribonucleoside-diphosphate reductase alpha chain: nrdE; ribonucleoside-diphosphate reductase beta chain: nrdF.
Step 4: dGDP <=> dGTP. ATP + dGDP <=> ADP + dGTP (R01857, EC 2.7.4.6). Catalysed by nucleoside-diphosphate kinase: ndk.
Step 5: New starting compound: CDP <=> dCDP. dCDP + Thioredoxin disulfide + H2O <=> Thioredoxin + CDP (R02024, EC 1.17.4.1). Catalysed by ribonucleoside-diphosphate reductase alpha chain: nrdE; ribonucleoside-diphosphate reductase beta chain: nrdF.
Step 6: dCDP <=> dCTP. ATP + dCDP <=> ADP + dCTP (R02326, EC 2.7.4.6). Catalysed by nucleoside-diphosphate kinase: ndk.
Step 7: New starting compound: UDP <=> dUDP. dUDP + Thioredoxin disulfide + H2O <=> Thioredoxin + UDP (R02018, EC 1.17.4.1). Catalysed by ribonucleoside-diphosphate reductase alpha chain: nrdE; ribonucleoside-diphosphate reductase beta chain: nrdF.
Step 8: dUDP <=> dUTP. ATP + dUDP <=> ADP + dUTP (R02331, EC 2.7.4.6). Catalysed by nucleoside-diphosphate kinase: ndk.

UDP-MurNAc biosynthesis, Fru-6P => UDP-MurNAc (module M00995, complete in this genome):
Step 1: D-Fructose 6-phosphate <=> D-Glucosamine 6-phosphate. L-Glutamine + D-Fructose 6-phosphate <=> L-Glutamate + D-Glucosamine 6-phosphate (R00768, EC 2.6.1.16). Catalysed by glutamine---fructose-6-phosphate transaminase (isomerizing): glmS (MNQ99_05605).
Step 2: D-Glucosamine 6-phosphate <=> alpha-D-Glucosamine 1-phosphate. alpha-D-Glucosamine 1-phosphate <=> D-Glucosamine 6-phosphate (R02060, EC 5.4.2.10). Catalysed by phosphoglucosamine mutase: glmM (MNQ99_05580).
Step 3: alpha-D-Glucosamine 1-phosphate <=> N-Acetyl-alpha-D-glucosamine 1-phosphate. Acetyl-CoA + alpha-D-Glucosamine 1-phosphate <=> CoA + N-Acetyl-alpha-D-glucosamine 1-phosphate (R05332, EC 2.3.1.157). Catalysed by bifunctional UDP-N-acetylglucosamine pyrophosphorylase / glucosamine-1-phosphate N-acetyltransferase: glmU (MNQ99_13585).
Step 4: N-Acetyl-alpha-D-glucosamine 1-phosphate <=> UDP-N-acetyl-alpha-D-glucosamine. UTP + N-Acetyl-alpha-D-glucosamine 1-phosphate <=> Diphosphate + UDP-N-acetyl-alpha-D-glucosamine (R00416, EC 2.7.7.23). Catalysed by bifunctional UDP-N-acetylglucosamine pyrophosphorylase / glucosamine-1-phosphate N-acetyltransferase: glmU.
Step 5: UDP-N-acetyl-alpha-D-glucosamine <=> UDP-N-acetyl-3-(1-carboxyvinyl)-D-glucosamine. Phosphoenolpyruvate + UDP-N-acetyl-alpha-D-glucosamine <=> UDP-N-acetyl-3-(1-carboxyvinyl)-D-glucosamine + Orthophosphate (R00660, EC 2.5.1.7). Catalysed by UDP-N-acetylglucosamine 1-carboxyvinyltransferase: murA (MNQ99_07690), murA (MNQ99_08365).
Step 6: UDP-N-acetyl-3-(1-carboxyvinyl)-D-glucosamine <=> UDP-N-acetylmuramate. UDP-N-acetylmuramate + NAD+ <=> UDP-N-acetyl-3-(1-carboxyvinyl)-D-glucosamine + NADH + H+ (R03191, EC 1.3.1.98). Catalysed by UDP-N-acetylmuramate dehydrogenase: MNQ99_04925. Alternatively: UDP-N-acetylmuramate + NADP+ <=> UDP-N-acetyl-3-(1-carboxyvinyl)-D-glucosamine + NADPH + H+ (R03192, EC 1.3.1.98). Catalysed by UDP-N-acetylmuramate dehydrogenase: MNQ99_04925.

Methylcitrate cycle (module M00982, complete in this genome):
Step 1: Oxaloacetate + Propanoyl-CoA <=> 2-Methylcitrate. 2-Methylcitrate + CoA <=> Propanoyl-CoA + Oxaloacetate + H2O (R00931, EC 2.3.3.5). Catalysed by 2-methylcitrate synthase: MNQ99_12200.
Step 2: 2-Methylcitrate <=> 2-Methyl-trans-aconitate. Reaction R11263. No gene is listed for this step.
Step 3: 2-Methyl-trans-aconitate <=> (Z)-But-2-ene-1,2,3-tricarboxylate. Reaction R11264. No gene is listed for this step.
* Alternative to steps 2-3: 2-Methylcitrate <=> (Z)-But-2-ene-1,2,3-tricarboxylate. 2-Methylcitrate <=> (Z)-But-2-ene-1,2,3-tricarboxylate + H2O (R04424, EC 4.2.1.79). Catalysed by 2-methylcitrate dehydratase: MNQ99_12190.
Step 4: (Z)-But-2-ene-1,2,3-tricarboxylate <=> (2S,3R)-3-Hydroxybutane-1,2,3-tricarboxylate. (2S,3R)-3-Hydroxybutane-1,2,3-tricarboxylate <=> (Z)-But-2-ene-1,2,3-tricarboxylate + H2O (R04425, EC 4.2.1.99). Catalysed by aconitate hydratase A / 2-methylisocitrate dehydratase: MNQ99_11625, acnA.
Step 5: (2S,3R)-3-Hydroxybutane-1,2,3-tricarboxylate <=> Succinate. (2S,3R)-3-Hydroxybutane-1,2,3-tricarboxylate <=> Pyruvate + Succinate (R00409, EC 4.1.3.30). Catalysed by isocitrate/methylisocitrate lyase: aceA (MNQ99_17405); methylisocitrate lyase: prpB (MNQ99_12195).
Step 6: Succinate <=> Fumarate. Reaction R02164 (sdhA, MNQ99_14090, sdhC, MNQ99_14080), as in step 8 of module M00009.
Step 7: Fumarate <=> (S)-Malate. Reaction R01082 (MNQ99_13820), as in step 9 of module M00009.
Step 8: (S)-Malate <=> Oxaloacetate. Reaction R00361 (MNQ99_08040), as in step 10 of module M00009.

Ornithine biosynthesis, glutamate => ornithine (module M00028, complete in this genome):
Step 1: L-Glutamate <=> N-Acetyl-L-glutamate. Acetyl-CoA + L-Glutamate <=> CoA + N-Acetyl-L-glutamate (R00259, EC 2.3.1.1). Catalysed by amino-acid N-acetyltransferase: MNQ99_00480; glutamate N-acetyltransferase / amino-acid N-acetyltransferase: argJ (MNQ99_12330).
Step 2: N-Acetyl-L-glutamate <=> N-Acetyl-L-glutamate 5-phosphate. ATP + N-Acetyl-L-glutamate <=> ADP + N-Acetyl-L-glutamate 5-phosphate (R02649, EC 2.7.2.8). Catalysed by acetylglutamate kinase: argB (MNQ99_12325).
